One subsystem of AGORA2 Staphylococcus epidermidis NIHLM021, a genome-scale metabolic model of Staphylococcus epidermidis NIHLM021, version 2.01: 11 reactions and 17 genes.

- N-acetyl-D-glucosamine 6-phosphate(2-) <=> N-Acetyl-D-glucosamine 1-phosphate in the cytosol. Phosphoacetylglucosamine Mutase (EC 5.4.2.3), encoded by HMPREF9982_RS01045 or WP_002497521.1.
- N-Acetyl-D-glucosamine 1-phosphate + H+ + UTP => Diphosphate + UDP-N-acetyl-alpha-D-glucosamine(2-) in the cytosol. UDP-N-Acetylglucosamine Diphosphorylase (EC 2.7.7.23), encoded by 979212.3.2170_5_4.peg.
- UDP-N-acetyl-alpha-D-glucosamine(2-) <=> UDP-N-acetyl-D-mannosamine in the cytosol. UDP-N-acetylglucosamine 2-epimerase (EC 5.1.3.14), encoded by HMPREF9982_RS02110 or wecB.
- UDP-N-acetyl-D-mannosamine + Undecaprenyl diphospho N-acetyl-glucosamine <=> N-Acetyl-beta-D-mannosaminyl-1,4-N-acetyl-D- glucosaminyldiphosphoundecaprenol + H+ + UDP in the cytosol. beta-1,4-N-acetylmannosaminyltransferase (EC 2.4.1.187), encoded by HMPREF9982_RS02465 or tarA.
- H2O + UDP-N-acetyl-alpha-D-glucosamine(2-) <=> N-acetyl-D-mannosamine + H+ + UDP in the cytosol. UDP-N-acetyl-D-glucosamine 2-epimerase (Hydrolysis) (EC 3.2.1.183, 5.1.3.14, 5.1.3.7), encoded by HMPREF9982_RS02110 or wecB.
- UDP-N-acetyl-alpha-D-glucosamine(2-) <=> UDP-N-acetyl-D-galactosamine(2-) in the cytosol. UDP-N-Acetylglucosamine 4-Epimerase (EC 5.1.3.7), encoded by WP_002470428.1.
- Phosphoenolpyruvate + UDP-N-acetyl-alpha-D-glucosamine(2-) <=> phosphate + UDP-N-acetyl-3-O-(1-carboxyvinyl)-D-glucosamine in the cytosol. UDP-N-acetylglucosamine 1-carboxyvinyltransferase (EC 2.5.1.7), encoded by murA or EQW00_RS04090 or HMPREF9982_RS01105 or HMPREF9982_RS02165.
- N-acetyl-D-glucosamine 6-phosphate(2-) + H2O => Acetate + D-Glucosamine 6-phosphate in the cytosol. N-Acetylglucosamine-6-Phosphate Deacetylase (EC 3.5.1.25), encoded by nagA or HMPREF9982_RS10515.
- D-Glucosamine 6-phosphate + H2O => D-Fructose 6-phosphate + Ammonium in the cytosol. Glucosamine-6-Phosphate Deaminase (EC 3.5.99.6), encoded by HMPREF9982_RS07995 or nagB.
- D-Fructose 6-phosphate + L-glutamine => D-Glucosamine 6-phosphate + L-glutamate in the cytosol. Glutamine-Fructose-6-Phosphate Transaminase (EC 2.6.1.16), encoded by 979212.3.2220.peg.
- UDP-glucosamine <=> UDP-galactosamine in the cytosol. UDPglucosamine 4-epimerase, encoded by WP_002470428.1.

Genes: HMPREF9982_RS01045, WP_002497521.1, nagA, HMPREF9982_RS10515, WP_002470428.1, HMPREF9982_RS07995, nagB, 979212.3.2220.peg, HMPREF9982_RS02465, tarA, HMPREF9982_RS02110, wecB, murA, EQW00_RS04090, HMPREF9982_RS01105, HMPREF9982_RS02165, 979212.3.2170_5_4.peg

Subsystem: Aminosugar metabolism